DF (cumbof/muODE): TCA cycle V (2-oxoglutarate synthase)
Organism: an organism or community that the file does not name
24 reactions and 3 genes.

reaction | equation | compartment | EC | gene rule | PMID
(S)-malate:NAD+ oxidoreductase | NAD + L-Malate <=> H+ + NADH + Oxaloacetate | cytosol | 1.1.1.37 | - | -
(S)-malate hydro-lyase (fumarate-forming) | L-Malate <=> H2O + Fumarate | cytosol | 4.2.1.2 | CP102279_1_140 | -
fumarate reductase | Fumarate + Menaquinol 8 => Succinate + Menaquinone 8 | cytosol | 1.3.5.1 | - | -
fumarate reductase complex (i.e. FRD, involved in anaerobic respiration, repressed in aerobic respiration) | Succinate + Ubiquinone-8 => Fumarate + Ubiquinol-8 | cytosol | 1.3.5.1 | - | -
fumarate reductase | Fumarate + 2-Demethylmenaquinol 8 => Succinate + 2-Demethylmenaquinone 8 | cytosol | 1.3.5.1 | - | -
Succinic dehydrogenase | Succinate + Ubiquinone-6 => Fumarate + Ubiquinol-6 | cytosol | 1.3.5.1 | - | -
fumarate reductase | Fumarate + Menaquinol6 => Succinate + Menaquinone6 | cytosol | 1.3.5.1 | - | -
succinate dehydrogenase (menaquinol 7:0 proton) | Fumarate [cytosol] + mql7 [extracellular space] <=> Succinate [cytosol] + Menaquinone 7 [extracellular space] | several | 1.3.5.1 | - | -
succinate dehydrogenase (methylmenaquinol 7: 0proton) | Fumarate [cytosol] + methymenaquinol 7 [extracellular space] => Succinate [cytosol] + methylmenaquinone 7 [extracellular space] | several | 1.3.5.1 | - | -
citrate hydroxymutase | Citrate <=> Isocitrate | cytosol | 4.2.1.3 | CP102279_1_2829 | -
Isocitrate:NADP+ oxidoreductase (decarboxylating) | NADP + Isocitrate => CO2 + NADPH + 2-Oxoglutarate | cytosol | 1.1.1.42 | CP102279_1_1527 | -
Isocitrate:NADP+ oxidoreductase (decarboxylating) | NADP + Isocitrate <=> H+ + NADPH + Oxalosuccinate | cytosol | 1.1.1.42 | CP102279_1_1527 | -
oxalosuccinate carboxy-lyase (2-oxoglutarate-forming) | H+ + Oxalosuccinate => CO2 + 2-Oxoglutarate | cytosol | 1.1.1.42 | CP102279_1_1527 | -
Isocitrate:NADP+ oxidoreductase | NADP + D-threo-Isocitric acid <=> H+ + NADPH + Oxalosuccinate | cytosol | 1.1.1.42 | CP102279_1_1527 | -
Isocitrate:NADP+ oxidoreductase | NADP + D-erythro-Isocitric acid <=> H+ + NADPH + Oxalosuccinate | cytosol | 1.1.1.42 | CP102279_1_1527 | -
isocitrate hydro-lyase (cis-aconitate-forming) | Isocitrate <=> H2O + cis-Aconitate | cytosol | 4.2.1.3 | CP102279_1_2829 | -
citrate hydro-lyase (cis-aconitate-forming) | Citrate <=> H2O + cis-Aconitate | cytosol | 4.2.1.3 | CP102279_1_2829 | -
isocitrate hydro-lyase (cis-aconitate-forming) | D-threo-Isocitric acid <=> H2O + cis-Aconitate | cytosol | 4.2.1.3 | CP102279_1_2829 | -
isocitrate hydro-lyase (cis-aconitate-forming) | D-erythro-Isocitric acid <=> H2O + cis-Aconitate | cytosol | 4.2.1.3 | CP102279_1_2829 | -
3-(3,5-Diiodo-4-hydroxyphenyl)lactate:NAD+ oxidoreductase | NAD + 3-(3,5-Diiodo-4-hydroxyphenyl)lactate <=> H+ + NADH + 3,5-Diiodo-4-hydroxyphenylpyruvate | cytosol | 1.1.1.37 | - | -
citrate hydroxymutase | Citrate <=> D-threo-Isocitric acid | cytosol | 4.2.1.3 | CP102279_1_2829 | -
Isocitrate:NADP+ oxidoreductase (decarboxylating) | NADP + D-threo-Isocitric acid => CO2 + NADPH + 2-Oxoglutarate | cytosol | 1.1.1.42 | CP102279_1_1527 | -
citrate hydroxymutase | Citrate <=> D-erythro-Isocitric acid | cytosol | 4.2.1.3 | CP102279_1_2829 | -
Isocitrate:NADP+ oxidoreductase (decarboxylating) | NADP + D-erythro-Isocitric acid => CO2 + NADPH + 2-Oxoglutarate | cytosol | 1.1.1.42 | CP102279_1_1527 | -